Pathway: 2-Oxocarboxylic acid metabolism - Azospirillum thermophilum
KEGG pathway azz01210
Organism: Azospirillum thermophilum (Prokaryotes > Bacteria > Alphaproteobacteria > Azospirillum)
The steps and any description are KEGG's general ones. This genome's genes are matched to them by orthology.
Class: Pathway map

## Citrate cycle, first carbon oxidation, oxaloacetate => 2-oxoglutarate (module M00010, complete in this genome)
(1) Oxaloacetate + Acetyl-CoA => Citrate. Citrate + CoA <=> Acetyl-CoA + H2O + Oxaloacetate (R00351, EC 2.3.3.1). Catalysed by citrate synthase: gltA (DEW08_00670), gltA (DEW08_05875), DEW08_22215.
(2) Citrate => Isocitrate. Citrate <=> cis-Aconitate + H2O (R01325, EC 4.2.1.3). Catalysed by aconitate hydratase 2 / 2-methylisocitrate dehydratase: acnB (DEW08_02995); aconitate hydratase A / 2-methylisocitrate dehydratase: acnA (DEW08_17420). Then: Isocitrate <=> cis-Aconitate + H2O (R01900, EC 4.2.1.3). Catalysed by aconitate hydratase 2 / 2-methylisocitrate dehydratase: acnB; aconitate hydratase A / 2-methylisocitrate dehydratase: acnA. Alternatively: Citrate <=> Isocitrate (R01324, EC 4.2.1.3). Catalysed by aconitate hydratase 2 / 2-methylisocitrate dehydratase: acnB; aconitate hydratase A / 2-methylisocitrate dehydratase: acnA.
(3) Isocitrate => 2-Oxoglutarate. Isocitrate + NADP+ <=> Oxalosuccinate + NADPH + H+ (R01899, EC 1.1.1.42). Catalysed by isocitrate dehydrogenase: DEW08_08075, DEW08_14505, DEW08_14540. Then: Oxalosuccinate <=> 2-Oxoglutarate + CO2 (R00268, EC 1.1.1.42). Catalysed by isocitrate dehydrogenase: DEW08_08075, DEW08_14505, DEW08_14540. Alternatively: Isocitrate + NADP+ <=> 2-Oxoglutarate + CO2 + NADPH + H+ (R00267, EC 1.1.1.42). Catalysed by isocitrate dehydrogenase: DEW08_08075, DEW08_14505, DEW08_14540.

## Ornithine biosynthesis, glutamate => ornithine (module M00028, complete in this genome)
(1) L-Glutamate => N-Acetyl-L-glutamate. Acetyl-CoA + L-Glutamate <=> CoA + N-Acetyl-L-glutamate (R00259, EC 2.3.1.1). Catalysed by glutamate N-acetyltransferase / amino-acid N-acetyltransferase: DEW08_06265.
(2) N-Acetyl-L-glutamate => N-Acetyl-L-glutamate 5-phosphate. ATP + N-Acetyl-L-glutamate <=> ADP + N-Acetyl-L-glutamate 5-phosphate (R02649, EC 2.7.2.8). Catalysed by acetylglutamate kinase: argB (DEW08_08960).
(3) N-Acetyl-L-glutamate 5-phosphate => N-Acetyl-L-glutamate 5-semialdehyde. N-Acetyl-L-glutamate 5-semialdehyde + Orthophosphate + NADP+ <=> N-Acetyl-L-glutamate 5-phosphate + NADPH + H+ (R03443, EC 1.2.1.38). Catalysed by N-acetyl-gamma-glutamyl-phosphate reductase: DEW08_14250.
(4) N-Acetyl-L-glutamate 5-semialdehyde => N-Acetylornithine. N-Acetylornithine + 2-Oxoglutarate <=> N-Acetyl-L-glutamate 5-semialdehyde + L-Glutamate (R02283, EC 2.6.1.11). Catalysed by acetylornithine/N-succinyldiaminopimelate aminotransferase: DEW08_08170.
(5) N-Acetylornithine => L-Ornithine. N-Acetylornithine + L-Glutamate <=> L-Ornithine + N-Acetyl-L-glutamate (R02282, EC 2.3.1.35). Catalysed by glutamate N-acetyltransferase / amino-acid N-acetyltransferase: DEW08_06265.

## Leucine biosynthesis, 2-oxoisovalerate => 2-oxoisocaproate (module M00432, complete in this genome)
(1) 3-Methyl-2-oxobutanoic acid + Acetyl-CoA => alpha-Isopropylmalate. alpha-Isopropylmalate + CoA <=> Acetyl-CoA + 3-Methyl-2-oxobutanoic acid + H2O (R01213, EC 2.3.3.13). Catalysed by 2-isopropylmalate synthase: leuA (DEW08_10990), DEW08_15110.
(2) alpha-Isopropylmalate => (2R,3S)-3-Isopropylmalate. alpha-Isopropylmalate <=> 2-Isopropylmaleate + H2O (R03968, EC 4.2.1.33). Catalysed by 3-isopropylmalate/(R)-2-methylmalate dehydratase large subunit: leuC (DEW08_09715); 3-isopropylmalate/(R)-2-methylmalate dehydratase small subunit: leuD (DEW08_16575). Then: (2R,3S)-3-Isopropylmalate <=> 2-Isopropylmaleate + H2O (R04001, EC 4.2.1.33). Catalysed by 3-isopropylmalate/(R)-2-methylmalate dehydratase large subunit: leuC; 3-isopropylmalate/(R)-2-methylmalate dehydratase small subunit: leuD.
(3) (2R,3S)-3-Isopropylmalate => 4-Methyl-2-oxopentanoate. (2R,3S)-3-Isopropylmalate + NAD+ <=> (2S)-2-Isopropyl-3-oxosuccinate + NADH + H+ (R04426, EC 1.1.1.85). Catalysed by 3-isopropylmalate dehydrogenase: leuB (DEW08_16570). Then: 4-Methyl-2-oxopentanoate + CO2 <=> (2S)-2-Isopropyl-3-oxosuccinate (R01652). Non-enzymatic.

## Valine/isoleucine biosynthesis, pyruvate => valine / 2-oxobutanoate => isoleucine (module M00019, partly present)
(1) Pyruvate => (S)-2-Acetolactate. (S)-2-Acetolactate + CO2 <=> 2 Pyruvate (R00226, EC 2.2.1.6). Catalysed by acetolactate synthase I/II/III large subunit: DEW08_11890, DEW08_28590; acetolactate synthase I/III small subunit: DEW08_11895.
(2) (S)-2-Acetolactate <=> 3-Hydroxy-3-methyl-2-oxobutanoic acid (R05071, EC 1.1.1.86). Catalysed by ketol-acid reductoisomerase: DEW08_11910.
(3) 3-Hydroxy-3-methyl-2-oxobutanoic acid => (R)-2,3-Dihydroxy-3-methylbutanoate. (R)-2,3-Dihydroxy-3-methylbutanoate + NADP+ <=> 3-Hydroxy-3-methyl-2-oxobutanoic acid + NADPH + H+ (R04440, EC 1.1.1.86). Catalysed by ketol-acid reductoisomerase: DEW08_11910.
- Alternative to steps 2-3: (S)-2-Acetolactate => (R)-2,3-Dihydroxy-3-methylbutanoate. (R)-2,3-Dihydroxy-3-methylbutanoate + NADP+ <=> (S)-2-Acetolactate + NADPH + H+ (R04439, EC 1.1.1.86). Catalysed by ketol-acid reductoisomerase: DEW08_11910.
(4) (R)-2,3-Dihydroxy-3-methylbutanoate => 3-Methyl-2-oxobutanoic acid. Reaction R04441. No gene is listed for this step.
(5) 3-Methyl-2-oxobutanoic acid <=> L-Valine. L-Valine + 2-Oxoglutarate <=> 3-Methyl-2-oxobutanoic acid + L-Glutamate (R01214, EC 2.6.1.42). Catalysed by branched-chain amino acid aminotransferase: DEW08_16400.
(6) New starting compound: 2-Oxobutanoate => (S)-2-Aceto-2-hydroxybutanoate. Pyruvate + 2-Oxobutanoate <=> (S)-2-Aceto-2-hydroxybutanoate + CO2 (R08648, EC 2.2.1.6). Catalysed by acetolactate synthase I/II/III large subunit: DEW08_11890, DEW08_28590; acetolactate synthase I/III small subunit: DEW08_11895.
(7) (S)-2-Aceto-2-hydroxybutanoate <=> (R)-3-Hydroxy-3-methyl-2-oxopentanoate (R05069, EC 1.1.1.86). Catalysed by ketol-acid reductoisomerase: DEW08_11910.
(8) (R)-3-Hydroxy-3-methyl-2-oxopentanoate => (R)-2,3-Dihydroxy-3-methylpentanoate. (R)-2,3-Dihydroxy-3-methylpentanoate + NADP+ <=> (R)-3-Hydroxy-3-methyl-2-oxopentanoate + NADPH + H+ (R05068, EC 1.1.1.86). Catalysed by ketol-acid reductoisomerase: DEW08_11910.
(9) (R)-2,3-Dihydroxy-3-methylpentanoate => (S)-3-Methyl-2-oxopentanoic acid. Reaction R05070. No gene is listed for this step.
(10) (S)-3-Methyl-2-oxopentanoic acid <=> L-Isoleucine. L-Isoleucine + 2-Oxoglutarate <=> (S)-3-Methyl-2-oxopentanoic acid + L-Glutamate (R02199, EC 2.6.1.42). Catalysed by branched-chain amino acid aminotransferase: DEW08_16400.

## Isoleucine biosynthesis, pyruvate => 2-oxobutanoate (module M00535, partly present)
(1) Pyruvate => (R)-2-Methylmalate. Reaction R07399. No gene is listed for this step.
(2) (R)-2-Methylmalate => 2-Methylmaleate. (R)-2-Methylmalate <=> 2-Methylmaleate + H2O (R03896, EC 4.2.1.35). Catalysed by 3-isopropylmalate/(R)-2-methylmalate dehydratase large subunit: leuC; 3-isopropylmalate/(R)-2-methylmalate dehydratase small subunit: leuD.
(3) 2-Methylmaleate => D-erythro-3-Methylmalate. 2-Methylmaleate + H2O <=> D-erythro-3-Methylmalate (R03898, EC 4.2.1.35). Catalysed by 3-isopropylmalate/(R)-2-methylmalate dehydratase large subunit: leuC; 3-isopropylmalate/(R)-2-methylmalate dehydratase small subunit: leuD.
(4) D-erythro-3-Methylmalate => 2-Oxobutanoate. 2-Oxobutanoate + CO2 + NADH + H+ <=> D-erythro-3-Methylmalate + NAD+ (R00994, EC 1.1.1.85). Catalysed by 3-isopropylmalate dehydrogenase: leuB.

## Further reactions
- L-Aspartate => 4-Phospho-L-aspartate. ATP + L-Aspartate <=> ADP + 4-Phospho-L-aspartate (R00480, EC 2.7.2.4). Catalysed by aspartate kinase: DEW08_08060.
- 4-Phospho-L-aspartate => L-Aspartate 4-semialdehyde. L-Aspartate 4-semialdehyde + Orthophosphate + NADP+ <=> 4-Phospho-L-aspartate + NADPH + H+ (R02291, EC 1.2.1.11). Catalysed by aspartate-semialdehyde dehydrogenase: DEW08_13640, DEW08_16435.
- Links 2-Oxoglutarate + L-Phenylalanine and L-Glutamate + Phenylpyruvate. L-Phenylalanine + 2-Oxoglutarate <=> Phenylpyruvate + L-Glutamate (R00694, EC 2.6.1.1). Catalysed by aspartate aminotransferase: DEW08_16340.
- Links 2-Oxoglutarate + L-Tyrosine and L-Glutamate + 3-(4-Hydroxyphenyl)pyruvate. L-Tyrosine + 2-Oxoglutarate <=> 3-(4-Hydroxyphenyl)pyruvate + L-Glutamate (R00734, EC 2.6.1.1). Catalysed by aspartate aminotransferase: DEW08_16340.
- 2-Oxoglutarate => Succinyl-CoA. 2 Reduced ferredoxin + Succinyl-CoA + CO2 + 2 H+ <=> 2 Oxidized ferredoxin + 2-Oxoglutarate + CoA (R01197, EC 1.2.7.11, 1.2.7.3). Catalysed by 2-oxoglutarate/2-oxoacid ferredoxin oxidoreductase subunit alpha: DEW08_17560; 2-oxoglutarate/2-oxoacid ferredoxin oxidoreductase subunit beta: DEW08_17565.
- 2-Oxoglutarate => Succinyl-CoA. 2-Oxoglutarate + CoA + NAD+ <=> Succinyl-CoA + CO2 + NADH + H+ (R08549, EC 1.2.1.105). Catalysed by 2-oxoglutarate dehydrogenase E1 component: sucA (DEW08_16520); dihydrolipoyl dehydrogenase: lpdA (DEW08_13180), DEW08_15530; 2-oxoglutarate dehydrogenase E2 component (dihydrolipoamide succinyltransferase): DEW08_16525.
- 2-Oxoadipate => Glutaryl-CoA. 2-Oxoadipate + CoA + NAD+ <=> Glutaryl-CoA + CO2 + NADH + H+ (R01933, EC 1.2.1.-). Catalysed by dihydrolipoyl dehydrogenase: lpdA, DEW08_15530; 2-oxoglutarate dehydrogenase E2 component (dihydrolipoamide succinyltransferase): DEW08_16525.
- Pyruvate => Acetyl-CoA. Pyruvate + CoA + NAD+ <=> Acetyl-CoA + CO2 + NADH + H+ (R00209, EC 1.2.1.104). Catalysed by pyruvate dehydrogenase E1 component subunit alpha: pdhA (DEW08_13200); pyruvate dehydrogenase E1 component subunit beta: DEW08_13195; pyruvate dehydrogenase E1 component: DEW08_24530; dihydrolipoyl dehydrogenase: lpdA, DEW08_15530; pyruvate dehydrogenase E2 component (dihydrolipoyllysine-residue acetyltransferase): DEW08_13190, DEW08_25810.
- Pyruvate => Acetyl-CoA. 2 Reduced ferredoxin + Acetyl-CoA + CO2 + 2 H+ <=> 2 Oxidized ferredoxin + Pyruvate + CoA (R01196, EC 1.2.7.11). Catalysed by 2-oxoglutarate/2-oxoacid ferredoxin oxidoreductase subunit alpha: DEW08_17560; 2-oxoglutarate/2-oxoacid ferredoxin oxidoreductase subunit beta: DEW08_17565.
- 3-Methyl-2-oxobutanoic acid => 2-Methylpropanoyl-CoA. 3-Methyl-2-oxobutanoic acid + CoA + NAD+ <=> 2-Methylpropanoyl-CoA + CO2 + NADH + H+ (R01210, EC 1.2.1.25). Catalysed by dihydrolipoyl dehydrogenase: lpdA, DEW08_15530.
- 2-Oxobutanoate <=> (S)-2-Aminobutanoate. (S)-2-Aminobutanoate + 2-Oxoglutarate <=> 2-Oxobutanoate + L-Glutamate (R10991, EC 2.6.1.42). Catalysed by branched-chain amino acid aminotransferase: DEW08_16400.
- (S)-3-Methyl-2-oxopentanoic acid => (S)-2-Methylbutanoyl-CoA. (S)-3-Methyl-2-oxopentanoic acid + CoA + NAD+ <=> (S)-2-Methylbutanoyl-CoA + CO2 + NADH + H+ (R03171, EC 1.2.1.25). Catalysed by dihydrolipoyl dehydrogenase: lpdA, DEW08_15530.
- Oxaloacetate <=> L-Aspartate. L-Aspartate + 2-Oxoglutarate <=> Oxaloacetate + L-Glutamate (R00355, EC 2.6.1.1). Catalysed by aspartate aminotransferase: DEW08_16340.
- alpha-Isopropylmalate => (2R,3S)-3-Isopropylmalate. (2R,3S)-3-Isopropylmalate <=> alpha-Isopropylmalate (R10170, EC 4.2.1.33). Catalysed by 3-isopropylmalate/(R)-2-methylmalate dehydratase large subunit: leuC; 3-isopropylmalate/(R)-2-methylmalate dehydratase small subunit: leuD.
- (2R,3S)-3-Isopropylmalate => 4-Methyl-2-oxopentanoate. (2R,3S)-3-Isopropylmalate + NAD+ <=> 4-Methyl-2-oxopentanoate + CO2 + NADH + H+ (R10052, EC 1.1.1.85). Catalysed by 3-isopropylmalate dehydrogenase: leuB.
- 4-Methyl-2-oxopentanoate <=> L-Leucine. L-Leucine + 2-Oxoglutarate <=> 4-Methyl-2-oxopentanoate + L-Glutamate (R01090, EC 2.6.1.42). Catalysed by branched-chain amino acid aminotransferase: DEW08_16400.
- 4-Methyl-2-oxopentanoate => 3-Methylbutanoyl-CoA. 4-Methyl-2-oxopentanoate + CoA + NAD+ <=> 3-Methylbutanoyl-CoA + CO2 + NADH + H+ (R01651, EC 1.2.1.25). Catalysed by dihydrolipoyl dehydrogenase: lpdA, DEW08_15530.
- 2-(2'-Methylthio)ethylmalic acid <=> 3-(2'-Methylthio)ethylmalic acid (R08620, EC 4.2.1.170). Catalysed by 3-isopropylmalate/(R)-2-methylmalate dehydratase large subunit: leuC.
- Links 2-Oxo-5-methylthiopentanoic acid and Homomethionine. 2-Oxo-5-methylthiopentanoic acid + L-Amino acid <=> Homomethionine + 2-Oxo acid (R08622, EC 2.6.1.-). Catalysed by branched-chain amino acid aminotransferase: DEW08_16400.
- 2-(3'-Methylthio)propylmalic acid <=> 3-(3'-Methylthio)propylmalic acid (R08624, EC 4.2.1.170). Catalysed by 3-isopropylmalate/(R)-2-methylmalate dehydratase large subunit: leuC.
- Links 2-Oxo-6-methylthiohexanoic acid and Dihomomethionine. 2-Oxo-6-methylthiohexanoic acid + L-Amino acid <=> Dihomomethionine + 2-Oxo acid (R08626, EC 2.6.1.-). Catalysed by branched-chain amino acid aminotransferase: DEW08_16400.
- 2-(4'-Methylthio)butylmalic acid <=> 3-(4'-Methylthio)butylmalic acid (R08628, EC 4.2.1.170). Catalysed by 3-isopropylmalate/(R)-2-methylmalate dehydratase large subunit: leuC.
- 2-(5'-Methylthio)pentylmalic acid <=> 3-(5'-Methylthio)pentylmalic acid (R08634, EC 4.2.1.170). Catalysed by 3-isopropylmalate/(R)-2-methylmalate dehydratase large subunit: leuC.
- 2-(6'-Methylthio)hexylmalic acid <=> 3-(6'-Methylthio)hexylmalic acid (R08641, EC 4.2.1.170). Catalysed by 3-isopropylmalate/(R)-2-methylmalate dehydratase large subunit: leuC.
- 2-(7'-Methylthio)heptylmalic acid <=> 3-(7'-Methylthio)heptylmalic acid (R08645, EC 4.2.1.170). Catalysed by 3-isopropylmalate/(R)-2-methylmalate dehydratase large subunit: leuC.

## Modules complete in this genome
- Ornithine biosynthesis, glutamate => ornithine (M00028)
- Citrate cycle, first carbon oxidation, oxaloacetate => 2-oxoglutarate (M00010)
- Citrate cycle, second carbon oxidation, 2-oxoglutarate => oxaloacetate (M00011)
- Leucine biosynthesis, 2-oxoisovalerate => 2-oxoisocaproate (M00432)
- Pyruvate oxidation, pyruvate => acetyl-CoA (M00307)
